One subsystem of AGORA2 Staphylococcus aureus subsp aureus 120, a genome-scale metabolic model of Staphylococcus aureus subsp aureus 120, version 2.01: 12 reactions and 9 genes.

- 5-amino-1-(5-phospho-D-ribosyl)imidazole + Water → 4-Amino-5-hydroxymethyl-2-methylpyrimidine + glycolaldehyde + 0.5 O2 + hydrogenphosphate in the cytosol. 4-amino-5-hydroxymethyl-2-methylpyrimidine synthetase, no gene assigned.
- 4-Amino-5-hydroxymethyl-2-methylpyrimidine + ATP → 4-Amino-2-methyl-5-phosphomethylpyrimidine + ADP + proton in the cytosol. hydroxymethylpyrimidine kinase (ATP) (EC 2.7.1.49), encoded by B703_RS0113610.
- 4-Amino-2-methyl-5-phosphomethylpyrimidine + ATP → 2-Methyl-4-amino-5-hydroxymethylpyrimidine diphosphate + ADP in the cytosol. phosphomethylpyrimidine kinase (EC 2.7.4.7), encoded by 1221451.3.2489_18.peg.
- 2-Methyl-4-amino-5-hydroxymethylpyrimidine diphosphate + 4-Methyl-5-(2-phosphoethyl)-thiazole + proton → Diphosphate + Thiamin monophosphate in the cytosol. thiamine-phosphate diphosphorylase (EC 2.5.1.3), encoded by B703_RS0113600.
- Water + Thiamin monophosphate → hydrogenphosphate + Thiamin in the cytosol. Thiamin Phosphatase (EC 3.1.3.1, 3.1.3.100, 3.1.3.2), no gene assigned.
- ATP + Thiamin → AMP + proton + Thiamine diphosphate in the cytosol. Thiamin Pyrophosphokinase (Ec 2.7.6.2), encoded by B703_RS0100460.
- Water + Thiamin → 4-Amino-5-hydroxymethyl-2-methylpyrimidine + 4-Methyl-5-(2-hydroxyethyl)-thiazole + proton in the cytosol. thiaminase (EC 3.5.99.2), encoded by B703_RS0113615.
- 4-Methyl-5-(2-hydroxyethyl)-thiazole + ATP → 4-Methyl-5-(2-phosphoethyl)-thiazole + ADP + proton in the cytosol. hydroxyethylthiazole kinase (EC 2.7.1.50), encoded by B703_RS0113605.
- 2-Methyl-4-amino-5-hydroxymethylpyrimidine diphosphate + 4-Methyl-5-[2-(phosphonooxy)ethyl]-1,3-thiazole-2-carboxylate + 2 proton ⇌ Carbon dioxide + Diphosphate + Thiamin monophosphate in the cytosol. Thiamine-phosphate diphosphorylase, encoded by 1221451.3.2487_5.peg.
- 5-amino-1-(5-phospho-D-ribosyl)imidazole + Water + Nicotinamide adenine dinucleotide → 4-Amino-2-methyl-5-phosphomethylpyrimidine + 2 Formate + 3 proton + Nicotinamide adenine dinucleotide - reduced in the cytosol. 4-amino-2-methyl-5-phosphomethylpyrimidine synthetase, no gene assigned.
- Adenylyl-[ThiS protein] + S-sulfanylcysteine-[IscS protein] + Nicotinamide adenine dinucleotide phosphate - reduced ⇌ AMP + HS-[IscS protein] + Nicotinamide adenine dinucleotide phosphate + Thiocarboxy-[ThiS protein] in the cytosol. tRNA uracil 4-sulfurtransferase, encoded by 1221451.3.2440_21.peg.
- ATP + L-cysteine + 1-deoxy-D-xylulose 5-phosphate + L-tyrosine → 4-Hydroxy-benzyl alcohol + 4-Methyl-5-(2-phosphoethyl)-thiazole + L-alanine + AMP + Carbon dioxide + Water + proton + Diphosphate in the cytosol. thiazole phosphate synthesis, encoded by B703_RS0102210 and unknown genes.

Genes: B703_RS0113605, B703_RS0113610, 1221451.3.2489_18.peg, 1221451.3.2440_21.peg, B703_RS0102210, B703_RS0100460, B703_RS0113615, B703_RS0113600, 1221451.3.2487_5.peg

Subsystem: Thiamine metabolism